Methionine and cysteine metabolism in Homo sapiens
Subsystem of refData_noConstraints (opencobra/cobratoolbox), a genome-scale metabolic model of Homo sapiens. It holds 37 reactions and 32 genes.

1. 2-Aminoacrylate sulfotransferase
   2-aminoacrylic acid + Nicotinamide adenine dinucleotide phosphate - reduced + (2R,3S,4R,5R)-5-(6-amino-9H-purin-9-yl)-4-hydroxy-2-({[(sulfonatooxy)phosphinato]oxy}methyl)oxolan-3-yl phosphate -> L-cysteate(1-) + Nicotinamide adenine dinucleotide phosphate + adenosine 3',5'-bismonophosphate(4-)  (cytosol)
   Genes: SULT1A3
   Evidence: PMID 3346220, 6351723
   Note: -this is a lumped rxn w/ an inferred reduction rxn that occurs in conjunction w/ sulfotransferase step; this reduction step has to occur in order for the transformation (2amac-->Lcyst) to be valid -used NADPH as electron donor since it is a common cofactor involved in biosynthetic steps utilizing oxygen (see Neema for further explanations)  MM

2. L-Cysteate:2-oxoglutarate aminotransferase, EC 2.6.1.1
   L-cysteate(1-) + 2-Oxoglutarate <-> L-glutamate(1-) + 3-sulfonatopyruvate(2-)  (cytosol)
   Genes: GOT1
   Evidence: PMID 3346220
   Note: described in PMID: 3346220 and KEGG  MM

3. L-sulfolactate dehydrogenase (NAD+), EC 1.1.1.272
   Nicotinamide adenine dinucleotide + (S)-3-sulfonatolactate(2-) <-> proton + Nicotinamide adenine dinucleotide - reduced + 3-sulfonatopyruvate(2-)  (cytosol)
   Genes: (MDH1) or (MDH1B)
   Evidence: PMID 15758220, 3346220
   Note: AMF EC: 1.1.1.272

4. cysteine transaminase, EC 2.6.1.3
   2-Oxoglutarate + L-cysteine <-> L-glutamate(1-) + 3-mercaptopyruvate  (cytosol)
   Genes: GOT1
   Evidence: PMID 15189131, 7113743

5. 3-Mercaptolactate:NAD+ oxidoreductase, EC 1.1.1.27
   Nicotinamide adenine dinucleotide + 3-Mercaptolactate <-> proton + Nicotinamide adenine dinucleotide - reduced + 3-mercaptopyruvate  (cytosol)
   Genes: (LDHAL6B) or (LDHB and LDHA) or (UEVLD) or (LDHC) or (LDHC) or (LDHB) or (LDHAL6A) or (LDHA)
   Evidence: PMID 7054184

6. 3-mercaptopyruvate sulfurtransferase, EC 2.8.1.2
   hydrogen cyanide + 3-mercaptopyruvate -> proton + pyruvate + thiocyanate  (cytosol)
   Genes: MPST
   Evidence: PMID 4828222
   Note: MM AMF. assay developed to find activity in red and white blood cells

7. 3-sulfino-alanine transaminase (irreversible), EC 2.6.1.1
   proton + 2-Oxoglutarate + 3-Sulfino-L-alanine -> L-glutamate(1-) + 3-Sulfinopyruvate  (cytosol)
   Genes: GOT1
   Evidence: PMID 3346220
   Note: MM. activity measured in rat, 3-sulfinoalanine is substrate found in human brain

8. 3-sulfinopyruvate hydrolase (spotaneous reaction), EC 3.13.1
   Water + 3-Sulfinopyruvate -> proton + pyruvate + Sulfite  (cytosol)
   Evidence: PMID 3346220

9. sulfite oxidase, EC 1.8.2.1
   Water [cytosol] + Sulfite [cytosol] + 2 Ferricytochrome c [mitochondrion] -> 2 proton [cytosol] + 2 Ferrocytochrome C [mitochondrion] + sulfate [cytosol]
   Genes: SUOX
   Evidence: PMID 14729666
   Note: MM/TDV; r0140

10. Formation of sulfocysteine
   proton + Sulfite + L-cysteine <-> S-Sulfo-L-cysteine  (cytosol)
   Evidence: PMID 2621485
   Note: non-enzymatic reaction. Sulfocysteine is excreted in the urine.One proton added for elemental balancing.

11. 3-sulfino-alanine transaminase (irreversible), mitochondrial, EC 2.6.1.1
   proton + 2-Oxoglutarate + 3-Sulfino-L-alanine -> L-glutamate(1-) + 3-Sulfinopyruvate  (mitochondrion)
   Genes: GOT2
   Evidence: PMID 3346220
   Note: MM. activity measured in rat, 3-sulfinoalanine is substrate found in human brain

12. 3-sulfinopyruvate hydrolase (spotaneous reaction), mitochondrial, EC 3.13.1
   Water + 3-Sulfinopyruvate -> proton + pyruvate + Sulfite  (mitochondrion)
   Evidence: PMID 3346220

13. Sulfite:oxygen oxidoreductase Sulfur metabolism EC:1.8.3.1
   O2 + Water + Sulfite -> Hydrogen peroxide + sulfate  (mitochondrion)
   Genes: SUOX
   Evidence: PMID 12763039, 16475804, 17459792

14. cysteine transaminase (mitochondrial), EC 2.6.1.3
   2-Oxoglutarate + L-cysteine <-> L-glutamate(1-) + 3-mercaptopyruvate  (mitochondrion)
   Genes: GOT2
   Evidence: PMID 15189131, 754189

15. L-Cysteate:2-oxoglutarate aminotransferase, mitochondrial, EC 2.6.1.1
   2-Oxoglutarate + L-cysteate(1-) <-> L-glutamate(1-) + 3-sulfonatopyruvate(2-)  (mitochondrion)
   Genes: GOT2
   Evidence: PMID 3346220
   Note: described in PMID: 3346220 and KEGG  MM

16. L-sulfolactate dehydrogenase (NAD+), mitochondrial, EC 1.1.1.37
   Nicotinamide adenine dinucleotide + (S)-3-sulfonatolactate(2-) <-> proton + Nicotinamide adenine dinucleotide - reduced + 3-sulfonatopyruvate(2-)  (mitochondrion)
   Genes: MDH2
   Evidence: PMID 15758220, 3346220
   Note: AMF EC: 1.1.1.272

17. adenosylhomocysteinase, EC 3.3.1.1
   Water + S-Adenosyl-L-homocysteine <-> Adenosine + L-homocysteine  (cytosol)
   Genes: (AHCY) or (AHCYL1) or (AHCYL1)
   Evidence: PMID 12590576, 2596825

18. cystathionine beta-synthase, EC 4.2.1.22
   L-homocysteine + L-serine -> Water + L-cystathionine  (cytosol)
   Genes: CBS
   Evidence: PMID 681363, 9790750

19. cystathionine g-lyase, EC 4.4.1.1
   Water + L-cystathionine -> Ammonium + 2-Oxobutanoate + L-cysteine  (cytosol)
   Genes: (CTH) or (CTH)
   Evidence: PMID 10727430, 15189131

20. Glutathione:cystine oxidoreductase, EC 1.8.4.4
   L-cystine + 2 Reduced glutathione <-> 2 L-cysteine + Oxidized glutathione  (cytosol)
   Evidence: PMID 15189131, 932033
   Note: reaction according to KEGG  MM

21. 3-mercaptolactate:cysteine reductase
   Nicotinamide adenine dinucleotide + L-cysteine + 3-Mercaptolactate -> proton + Nicotinamide adenine dinucleotide - reduced + 3-mercaptolactate-cysteine disulfide  (cytosol)
   Evidence: PMID 6945862

22. NADPH:CoA-glutathione oxidoreductase EC:1.8.1.9
   Nicotinamide adenine dinucleotide phosphate + 2 L-cysteine <-> proton + Nicotinamide adenine dinucleotide phosphate - reduced + L-cystine  (cytosol)
   Genes: TXNRD2 or TXNRD1
   Evidence: PMID 18042542

23. L-Cystine Lysteine-lyase (deaminating), EC 4.4.1.1
   Water + L-cystine -> Ammonium + pyruvate + 3-disulfanyl-L-alanine  (cytosol)
   Evidence: PMID 15189131
   Note: according to reaction in KEGG  MM

24. methionine synthase, EC 2.1.1.13
   5-Methyltetrahydrofolate + L-homocysteine -> proton + 5,6,7,8-Tetrahydrofolate + L-methionine  (cytosol)
   Genes: MTR
   Evidence: PMID 8968736, 9013615

25. methionine adenosyltransferase, EC 2.5.1.6
   Water + ATP + L-methionine -> hydrogenphosphate + S-Adenosyl-L-methionine + Diphosphate  (cytosol)
   Genes: (MAT1A) or (MAT2B and MAT2A) or (MAT2B and MAT2A)

26. RE2640, EC 3.5.1.14
   Water + N-Acetylmethionine <-> acetate + L-methionine  (cytosol)
   Genes: ACY1
   Evidence: PMID 9518469

27. RE1933, EC 3.1.1.2
   Water + homocysteine thiolactone <-> proton + L-homocysteine  (cytosol)
   Evidence: PMID 11226414, 12234471

28. DNA (cytosine-5-)-methyltransferase, nucleus, EC 2.1.1.37
   S-Adenosyl-L-methionine + DNA -> S-Adenosyl-L-homocysteine + proton + DNA 5-methylcytosine  (nucleus)
   Genes: (TRDMT1) or (DNMT3A) or (DNMT1) or (TRDMT1) or (TRDMT1) or (DNMT3A) or (DNMT3B) or (DNMT3B) or (DNMT3B) or (TRDMT1) or (DNMT3B) or (TRDMT1) or (DNMT3A) or (DNMT3A) or (TRDMT1)
   Evidence: PMID 1594447

29. L-sulfolactate transport (cytosol to extracellular)
   (S)-3-sulfonatolactate(2-) [cytosol] -> (S)-3-sulfonatolactate(2-) [extracellular space]
   Evidence: PMID 15758220

30. Virtual reaction/potential definition
   S-Adenosylmethioninamine -> 5-Methylthioadenosine + Adenosylmethioninamine-potential  (cytosol) Closed in the default model.

31. L-Serine hydro-lyase (adding homocysteine) Glycine, serine and threonine metabolism EC:4.2.1.22
   proton + L-serine + hydrosulfide -> Water + L-cysteine  (cytosol)
   Genes: CBS or LOC102724560
   Evidence: PMID 681363

32. Putrescine:oxygen oxidoreductase (deaminating) Urea cycle and metabolism of amino groups EC:1.4.3.6
   Water + O2 + Putrescine <-> Ammonium + Hydrogen peroxide + 4-Aminobutanal  (extracellular space)
   Genes: AOC1
   Evidence: PMID 12072962, 15795708, 17006978, 6403048

33. RE2030, EC 2.3.1.1
   Acetyl-CoA + L-methionine <-> proton + Coenzyme A + N-Acetylmethionine  (mitochondrion)
   Genes: NAGS
   Evidence: PMID 12459178, 12594532

34. RE2156, EC 2.3.1.1
   Acetyl-CoA + L-cystathionine <-> proton + Coenzyme A + N-acetyl-L-cystathionine  (mitochondrion)
   Genes: NAGS
   Evidence: PMID 7126172

35. RE2223, EC 2.3.1.1
   Acetyl-CoA + L-cysteine <-> proton + Coenzyme A + N-acetyl-L-cysteine  (mitochondrion)
   Genes: NAGS
   Evidence: PMID 7126172, 8898873

36. RE3009
   (2R,3S,4R,5R)-5-(6-amino-9H-purin-9-yl)-4-hydroxy-2-({[(sulfonatooxy)phosphinato]oxy}methyl)oxolan-3-yl phosphate + Reduced thioredoxin -> 2 proton + adenosine 3',5'-bismonophosphate(4-) + Sulfite + Oxidized thioredoxin  (cytosol)
   Genes: SULT1A3

37. Hypotaurine Oxidase, Extracellular
   O2 + 2 Hypotaurine -> 2 Taurine  (extracellular space)